Pathway: Biotin metabolism - Flavobacterium sp. WV_118_3
KEGG pathway flr00780
Organism: Flavobacterium sp. WV_118_3 (Prokaryotes > Bacteria > Bacteroidota > Flavobacterium)
Projected from a reference pathway through KEGG orthologs, so not all of it need apply to this organism.
Only part of this genome's gene assignments is listed here.
Class: Metabolism > Metabolism of cofactors and vitamins

[Biotin biosynthesis, pimeloyl-ACP/CoA => biotin (module M00123, complete in this genome)]
1. Pimeloyl-[acyl-carrier protein] => 8-Amino-7-oxononanoate. Reaction R10124.
2. New starting compound: Pimeloyl-CoA => 8-Amino-7-oxononanoate. Reaction R03210.
3. 8-Amino-7-oxononanoate => 7,8-Diaminononanoate. S-Adenosyl-L-methionine + 8-Amino-7-oxononanoate <=> S-Adenosyl-4-methylthio-2-oxobutanoate + 7,8-Diaminononanoate (R03231, EC 2.6.1.62). Catalysed by adenosylmethionine---8-amino-7-oxononanoate aminotransferase: bioA (ABFU83_16115).
4. 7,8-Diaminononanoate => Dethiobiotin. ATP + 7,8-Diaminononanoate + CO2 <=> ADP + Orthophosphate + Dethiobiotin (R03182, EC 6.3.3.3). Catalysed by dethiobiotin synthetase: bioD (ABFU83_16105).
5. Dethiobiotin => Biotin. Dethiobiotin + Sulfur donor + 2 S-Adenosyl-L-methionine + 2 e- + 2 H+ <=> Biotin + 2 L-Methionine + 2 5'-Deoxyadenosine (R01078, EC 2.8.1.6). Catalysed by biotin synthase: bioB (ABFU83_16135).

[Further reactions]
* Malonyl-[acp] methyl ester => 3-Ketoglutaryl-[acp] methyl ester. Malonyl-[acp] methyl ester + Malonyl-[acyl-carrier protein] <=> 3-Ketoglutaryl-[acp] methyl ester + CO2 + Acyl-carrier protein (R10115, EC 2.3.1.179). Catalysed by 3-oxoacyl-[acyl-carrier-protein] synthase II: fabF (ABFU83_09580), fabF (ABFU83_14300).
* 3-Ketoglutaryl-[acp] methyl ester => 3-Hydroxyglutaryl-[acp] methyl ester. 3-Ketoglutaryl-[acp] methyl ester + NADPH + H+ <=> 3-Hydroxyglutaryl-[acp] methyl ester + NADP+ (R10116, EC 1.1.1.100). Catalysed by 3-oxoacyl-[acyl-carrier protein] reductase: fabG (ABFU83_06640).
* Glutaryl-[acp] methyl ester => 3-Ketopimeloyl-[acp] methyl ester. Glutaryl-[acp] methyl ester + Malonyl-[acyl-carrier protein] <=> 3-Ketopimeloyl-[acp] methyl ester + CO2 + Acyl-carrier protein (R10119, EC 2.3.1.179). Catalysed by 3-oxoacyl-[acyl-carrier-protein] synthase II: fabF.
* 3-Ketopimeloyl-[acp] methyl ester => 3-Hydroxypimeloyl-[acp] methyl ester. 3-Ketopimeloyl-[acp] methyl ester + NADPH + H+ <=> 3-Hydroxypimeloyl-[acp] methyl ester + NADP+ (R10120, EC 1.1.1.100). Catalysed by 3-oxoacyl-[acyl-carrier protein] reductase: fabG.
* 8-Amino-7-(carboxyamino)nonanoate => Dethiobiotin. 8-Amino-7-(carboxyamino)nonanoate + ATP <=> Dethiobiotin + ADP + Orthophosphate (R12934, EC 6.3.3.3). Catalysed by dethiobiotin synthetase: bioD.

[Modules complete in this genome]
* Biotin biosynthesis, pimeloyl-ACP/CoA => biotin (M00123)
